bin_086 (David-Lee86/min-com-choc): PWY-5386-1
Organism: an organism or community that the file does not name
3 reactions and 4 genes.

1. (R)-S-Lactoylglutathione methylglyoxal-lyase (isomerizing)
   methylglyoxal + glutathione → (R)-S-lactoylglutathione  (cytosol)

2. S-(2-Hydroxyacyl)glutathione hydrolase
   (R)-S-lactoylglutathione + H2O → H+ + glutathione + (R)-lactate  (cytosol)
   Genes: (bin_086_contig4_121627_122181_+) or (bin_086_contig4_121340_121630_+)

3. (R)-lactate:ferricytochrome-c 2-oxidoreductase
   (R)-lactate + 2 an oxidized c-type cytochrome → pyruvate + 2 a reduced c-type cytochrome + 2 H+  (cytosol)
   Genes: (bin_086_contig8_566881_568236_+) or (bin_086_contig5_369843_371474_-)